# RNA degradation - Chlamydia trachomatis L2b/UCH-1/proctitis
KEGG pathway ctl03018
Organism: Chlamydia trachomatis L2b/UCH-1/proctitis (Prokaryotes > Bacteria > Chlamydiota > Chlamydia)
Derived from the reference map by orthology, which does not show that the pathway is active here.
Class: Genetic Information Processing > Folding, sorting and degradation

Genes
- eno (CTLon_0844): enolase [K01689; EC 4.2.1.11]
- pnp (CTLon_0214): polyribonucleotide nucleotidyltransferase [K00962; EC 2.7.7.8]
- vacB (CTLon_0650): exoribonuclease II [K12573; EC 3.1.13.1]
- rho (CTLon_0747): transcription termination factor rho [K03628]
- pfkA (CTLon_0452): pyrophosphate--fructose 6-phosphate 1-phosphotransferase [K00850; EC 2.7.1.11]
- dnaK (CTLon_0649): chaperone protein [K04043]
- hsp60_1 (CTLon_0361): chaperonin GroEL [K04077; EC 5.6.1.7]
- pcnB (CTLon_0663): polyA polymerase [K00970; EC 2.7.7.19]
- pcnB (CTLon_0073): polyA polymerase [K00970; EC 2.7.7.19]
